8-amino-7-oxononanoate biosynthesis I in an organism or community that the file does not name
Subsystem of filtered-Reactions.tbl (DriesClose/Validation-PaRMMoSaHN), a genome-scale metabolic model of an organism or community that the file does not name. It holds 32 reactions and 5 genes.

- H+ + NADH + But-2-enoyl-[acyl-carrier protein] → NAD + Butyryl-ACP in the cytosol. Butyryl-[acyl-carrier protein]:malonyl-CoA C-acyltransferase(decarboxylating, oxoacyl- and enoyl-reducing) (EC 2.3.1.86), encoded by KMAKEL_15470 or KMAKEL_19540. KEGG R04429; MetaNetX MNXR108883.
- H+ + Butyryl-ACP + Malonyl-acyl-carrierprotein- → CO2 + 3-Oxohexanoyl-[acp] + ACP in the cytosol. butyryl-[acyl-carrier protein]:malonyl-[acyl-carrier-protein] C-acyltransferase (decarboxylating) (EC 2.3.1.179, 2.3.1.41), encoded by KMAKEL_15470 or KMAKEL_15480 or KMAKEL_19540 or KMAKEL_19550 or KMAKEL_19555. KEGG R04952; MetaNetX MNXR109245.
- H+ + NADH + (2E)-Tetradecenoyl-[acp] → NAD + Myristoyl-ACP in the cytosol. Tetradecanoyl-[acyl-carrier protein]:malonyl-CoA C-acyltransferase(decarboxylating, oxoacyl- and enoyl-reducing) (EC 2.3.1.86), encoded by KMAKEL_15470 or KMAKEL_19540. KEGG R04966; MetaNetX MNXR109255.
- H+ + Myristoyl-ACP + Malonyl-acyl-carrierprotein- → CO2 + 3-oxohexadecanoyl-acp + ACP in the cytosol. Tetradecanoyl-[acyl-carrier protein]:malonyl-[acyl-carrier-protein] C-acyltransferase (decarboxylating) (EC 2.3.1.179, 2.3.1.41), encoded by KMAKEL_15470 or KMAKEL_15480 or KMAKEL_19540 or KMAKEL_19550 or KMAKEL_19555. KEGG R04968; MetaNetX MNXR109257.
- H+ + NADH + (2E)-Dodecenoyl-[acp] → NAD + Dodecanoyl-ACP in the cytosol. Dodecanoyl-[acyl-carrier protein]:malonyl-CoA C-acyltransferase(decarboxylating, oxoacyl- and enoyl-reducing) (EC 2.3.1.86), encoded by KMAKEL_15470 or KMAKEL_19540. KEGG R04724; MetaNetX MNXR109080.
- H+ + Dodecanoyl-ACP + Malonyl-acyl-carrierprotein- → CO2 + 3-oxotetradecanoyl-acp + ACP in the cytosol. dodecanoyl-[acyl-carrier-protein]:malonyl-[acyl-carrier-protein] C-acyltransferase (decarboxylating) (EC 2.3.1.179, 2.3.1.41), encoded by KMAKEL_15470 or KMAKEL_15480 or KMAKEL_19540 or KMAKEL_19550 or KMAKEL_19555. KEGG R04726; MetaNetX MNXR109082.
- H+ + NADH + (2E)-Octenoyl-[acp] → NAD + Octanoyl-ACP in the cytosol. Octanoyl-[acyl-carrier protein]:malonyl-CoA C-acyltransferase(decarboxylating, oxoacyl- and enoyl-reducing) (EC 2.3.1.86), encoded by KMAKEL_15470 or KMAKEL_19540. KEGG R04958; MetaNetX MNXR109249.
- H+ + Octanoyl-ACP + Malonyl-acyl-carrierprotein- → CO2 + 3-oxodecanoyl-acp + ACP in the cytosol. Octanoyl-[acyl-carrier protein]:malonyl-[acyl-carrier-protein] C-acyltransferase (decarboxylating) (EC 2.3.1.179, 2.3.1.41), encoded by KMAKEL_15470 or KMAKEL_15480 or KMAKEL_19540 or KMAKEL_19550 or KMAKEL_19555. KEGG R04960; MetaNetX MNXR109251.
- H+ + NADH + (2E)-Hexenoyl-[acp] → NAD + Hexanoyl-ACP in the cytosol. Hexanoyl-[acyl-carrier protein]:malonyl-CoA C-acyltransferase(decarboxylating, oxoacyl- and enoyl-reducing) (EC 2.3.1.86), encoded by KMAKEL_15470 or KMAKEL_19540. KEGG R04955; MetaNetX MNXR109246.
- H+ + Hexanoyl-ACP + Malonyl-acyl-carrierprotein- → CO2 + 3-oxooctanoyl-acp + ACP in the cytosol. hexanoyl-[acyl-carrier protein]:malonyl-[acyl-carrier-protein] C-acyltransferase (decarboxylating) (EC 2.3.1.179, 2.3.1.41), encoded by KMAKEL_15470 or KMAKEL_15480 or KMAKEL_19540 or KMAKEL_19550 or KMAKEL_19555. KEGG R04957; MetaNetX MNXR109248.
- H+ + NADH + (2E)-Decenoyl-[acp] → NAD + Decanoyl-ACP in the cytosol. Decanoyl-[acyl-carrier protein]:malonyl-CoA C-acyltransferase(decarboxylating, oxoacyl- and enoyl-reducing) (EC 2.3.1.86), encoded by KMAKEL_15470 or KMAKEL_19540. KEGG R04961; MetaNetX MNXR109252.
- H+ + Decanoyl-ACP + Malonyl-acyl-carrierprotein- → CO2 + 3-oxododecanoyl-acp + ACP in the cytosol. Decanoyl-[acyl-carrier protein]:malonyl-[acyl-carrier-protein] C-acyltransferase (decarboxylating) (EC 2.3.1.179, 2.3.1.41), encoded by KMAKEL_15470 or KMAKEL_15480 or KMAKEL_19540 or KMAKEL_19550 or KMAKEL_19555. KEGG R04963; MetaNetX MNXR109254.
- H+ + NADH + (2E)-Hexadecenoyl-[acp] → NAD + hexadecanoyl-acp in the cytosol. Hexadecanoyl-[acyl-carrier protein]:malonyl-CoA C-acyltransferase(decarboxylating, oxoacyl- and enoyl-reducing) (EC 2.3.1.86), encoded by KMAKEL_15470 or KMAKEL_19540. KEGG R04969; MetaNetX MNXR109258.
- H+ + NADH + trans-2,3-Dehydroacyl-[acyl-carrier protein] → NAD + Acyl-[acyl-carrier protein] in the cytosol. acyl-[acyl-carrier-protein]:NAD+ oxidoreductase (EC 1.3.1.9), no gene assigned. KEGG R01403; MetaNetX MNXR106970.
- H+ + NADH + (2E)-Octadecenoyl-[acp] → NAD + Stearoyl-[acyl-carrier protein] in the cytosol. rxn07579 (EC 1.3.1.9), no gene assigned. KEGG R07765; MetaNetX MNXR111353.
- H+ + Malonyl-acyl-carrierprotein- + cis-dec-3-enoyl-[acyl-carrier protein] → CO2 + ACP + 3-oxo-cis-dodec-5-enoyl-[acyl-carrier protein] in the cytosol. 3-oxoacyl-[acyl-carrier-protein] synthase (n-C12:1) (EC 2.3.1.179, 2.3.1.41), encoded by KMAKEL_15480 or KMAKEL_19550 or KMAKEL_19555.
- H+ + NADH + trans-3-cis-5-dodecenoyl-[acyl-carrier protein] ⇌ NAD + cis-dodec-5-enoyl-[acyl-carrier protein] in the cytosol. enoyl-[acyl-carrier-protein] reductase (NADH) (n-C12:1) (EC 1.3.1.9), no gene assigned.
- H+ + Malonyl-acyl-carrierprotein- + cis-dodec-5-enoyl-[acyl-carrier protein] → CO2 + ACP + 3-oxo-cis-myristol-7-eoyl-[acyl-carrier protein] in the cytosol. 3-oxoacyl-[acyl-carrier-protein] synthase (n-C14:1) (EC 2.3.1.179, 2.3.1.41), encoded by KMAKEL_15480 or KMAKEL_19550 or KMAKEL_19555.
- H+ + NADH + trans-3-cis-7-myristoleoyl-[acyl-carrier protein] ⇌ NAD + Tetradecenoyl-ACP in the cytosol. enoyl-[acyl-carrier-protein] reductase (NADH) (n-C14:1) (EC 1.3.1.9), no gene assigned.
- H+ + Malonyl-acyl-carrierprotein- + Tetradecenoyl-ACP → CO2 + ACP + 3-oxo-cis-palm-9-eoyl-[acyl-carrier protein] in the cytosol. 3-oxoacyl-[acyl-carrier-protein] synthase (n-C16:1) (EC 2.3.1.179, 2.3.1.41), encoded by KMAKEL_15480 or KMAKEL_19550 or KMAKEL_19555.
- H+ + NADH + (2E)-Hexadecenoyl-[acp] → NAD + Palmitoyl-ACP in the cytosol. trans hexadecenoyl-[acp] reductase (EC 1.3.1.9), no gene assigned.
- H+ + Malonyl-acyl-carrierprotein- + Palmitoyl-ACP → CO2 + ACP + 3-Oxooctadecanoyl-[acyl-carrier protein] in the cytosol. 3-oxoacyl-[acyl-carrier-protein] synthase (n-C18:0) (EC 2.3.1.179, 2.3.1.41), encoded by KMAKEL_15480 or KMAKEL_19550 or KMAKEL_19555.
- H+ + NADH + trans-3-cis-9-palmitoleoyl-[acyl-carrier protein] ⇌ NAD + Hexadecenoyl-ACP in the cytosol. enoyl-[acyl-carrier-protein] reductase (NADH) (n-C16:1) (EC 1.3.1.9), no gene assigned.
- H+ + Malonyl-acyl-carrierprotein- + Hexadecenoyl-ACP → CO2 + ACP + 3-oxo-cis-vacc-11-enoyl-[acyl-carrier protein] in the cytosol. 3-oxoacyl-[acyl-carrier-protein] synthase (n-C18:1) (EC 2.3.1.179, 2.3.1.41), encoded by KMAKEL_15480 or KMAKEL_19550 or KMAKEL_19555.
- H+ + NADH + trans-3-cis-11-vacceoyl-[acyl-carrier protein] ⇌ NAD + Octadecenoyl-ACP in the cytosol. enoyl-[acyl-carrier-protein] reductase (NADH) (n-C18:1) (EC 1.3.1.9), no gene assigned.
- 12 H+ + 8 NADPH + 4 Malonyl-acyl-carrierprotein- + Iso-C6:0 ACP → 4 CO2 + 4 H2O + 8 NADP + 4 ACP + Iso-C14:0 ACP in the cytosol. b-ketoacyl synthetase (Iso-C14:0) (EC 2.3.1.179, 2.3.1.41), encoded by KMAKEL_15480 or KMAKEL_19550 or KMAKEL_19555.
- 12 H+ + 8 NADPH + 4 Malonyl-acyl-carrierprotein- + Iso-C7:0 ACP → 4 CO2 + 4 H2O + 8 NADP + 4 ACP + iso-C15:0 ACP in the cytosol. b-ketoacyl synthetase (Iso-C15:0) (EC 2.3.1.179, 2.3.1.41), encoded by KMAKEL_15480 or KMAKEL_19550 or KMAKEL_19555.
- 15 H+ + 10 NADPH + 5 Malonyl-acyl-carrierprotein- + Fatty Acid (n-C5:0 ACP) → 5 CO2 + 5 H2O + 10 NADP + 5 ACP + pentadecanoyl-ACP (n-C15:0ACP) in the cytosol. b-ketoacyl synthetase (C15:0) (EC 2.3.1.179, 2.3.1.41), encoded by KMAKEL_15480 or KMAKEL_19550 or KMAKEL_19555.
- 15 H+ + 10 NADPH + 5 Malonyl-acyl-carrierprotein- + Iso-C6:0 ACP → 5 CO2 + 5 H2O + 10 NADP + 5 ACP + Iso-C16:0 ACP in the cytosol. b-ketoacyl synthetase (Iso-C16:0) (EC 2.3.1.179, 2.3.1.41), encoded by KMAKEL_15480 or KMAKEL_19550 or KMAKEL_19555.
- 18 H+ + 12 NADPH + 6 Malonyl-acyl-carrierprotein- + Fatty Acid (n-C5:0 ACP) → 6 CO2 + 6 H2O + 12 NADP + 6 ACP + heptadecanoyl-ACP (n-C17:0ACP) in the cytosol. b-ketoacyl synthetase (C17:0) (EC 2.3.1.179, 2.3.1.41), encoded by KMAKEL_15480 or KMAKEL_19550 or KMAKEL_19555.
- H+ + Malonyl-acyl-carrierprotein- → CO2 + Acetyl-ACP in the cytosol. MALONYL-ACPDECARBOX-RXN (EC 2.3.1.179, 2.3.1.41), encoded by KMAKEL_15480 or KMAKEL_19550 or KMAKEL_19555.
- H+ + Malonyl-acyl-carrierprotein- + Acetyl-ACP → CO2 + Acetoacetyl-ACP + ACP in the cytosol. Acyl-[acyl-carrier-protein]:malonyl-[acyl-carrier-protein] C-acyltransferase (decarboxylating) (EC 2.3.1.179, 2.3.1.41), encoded by KMAKEL_15470 or KMAKEL_15480 or KMAKEL_19540 or KMAKEL_19550 or KMAKEL_19555. KEGG R04355; MetaNetX MNXR100912.

Genes: KMAKEL_15470, KMAKEL_19540, KMAKEL_15480, KMAKEL_19550, KMAKEL_19555